One subsystem of L_lactis_NZ9000 (DriesClose/Validation-PaRMMoSaHN), a genome-scale metabolic model of an organism or community that the file does not name: 8 reactions and 3 genes.

reaction | equation | compartment | EC | gene rule | PMID
sn-Glycerol-3-phosphate:NAD+ 2-oxidoreductase | H+ + NADH + Glycerone-phosphate → NAD + Glycerol-3-phosphate | cytosol | 1.1.1.8 | KDHFCO_05840 | -
sn-Glycerol-3-phosphate:NADP+ 2-oxidoreductase | H+ + NADPH + Glycerone-phosphate → NADP + Glycerol-3-phosphate | cytosol | 1.1.1.94 | KDHFCO_05840 | -
ATP:alpha-D-glucose-1-phosphate adenylyltransferase | ATP + Glucose-1-phosphate ⇌ PPi + ADPglucose | cytosol | 2.7.7.27 | KDHFCO_09690 | -
alpha-D-Glucose 1-phosphate 1,6-phosphomutase | Glucose-1-phosphate ⇌ D-glucose-6-phosphate | cytosol | 5.4.2.2, 2.7.5.1 | - | -
D-Ribose 1,5-phosphomutase | Ribose 1-phosphate ⇌ ribose-5-phosphate | cytosol | 5.4.2.7, 2.7.5.6 | KDHFCO_08300 | -
alpha-D-Hexose 1-phosphate 1,6-phosphomutase | alpha-D-Hexose 1-phosphate ⇌ alpha-D-Hexose 6-phosphate | cytosol | 5.4.2.2, 2.7.5.1 | - | -
alpha-D-glucose 1,6-phosphomutase | Glucose-1-phosphate ⇌ beta-D-Glucose 6-phosphate | cytosol | 5.4.2.2, 2.7.5.1 | - | -
D-Ribose 1,5-phosphomutase | Ribose 1-phosphate ⇌ alpha-D-Ribose 5-phosphate | cytosol | 5.4.2.7, 2.7.5.6 | KDHFCO_08300 | -

Genes: KDHFCO_05840, KDHFCO_09690, KDHFCO_08300

Subsystem: glucosylglycerol biosynthesis